Butanoate metabolism in an organism or community that the file does not name
Subsystem of SRR9205822.asm1 (Gibbons-Lab/2021_microbiome_course_data), a genome-scale metabolic model of an organism or community that the file does not name. It holds 17 reactions and 15 genes.
The model file names no subsystems; reactions are grouped by the subsystem or pathway that their identifiers have in BiGG, VMH, KEGG or MetaCyc, so a group may be only a fragment of its pathway.

1. AAAN
   Acetaldehyde + Acetyl-CoA + H+ + NADH <-> S-acetoin + CoA + NAD+  (cytosol)
   Genes: k141_71_190 and k141_71_193

2. Alcohol dehydrogenase (butanol) NADP depnedent, EC 1.1.1.-, 1.1.1.1, 1.1.1.188, 1.1.1.2, 1.1.1.21
   Butanol + NADP+ -> Butanal + H+ + NADPH  (cytosol)
   Genes: k141_21_15
   KEGG R03545; MetaNetX MNXR95729

3. Butanol synthase, EC 1.1.1.-
   Butanal + H+ + NADH <-> 1-Butanol + NAD+  (cytosol)
   Genes: k141_21_15 or k141_59_10 or k141_83_100 or k141_93_59
   Rhea 33199, 33200; KEGG R03544; MetaNetX MNXR95728

4. Butanol synthase (NADPH), EC 1.1.1.-, 1.1.1.1, 1.1.1.188, 1.1.1.2, 1.1.1.21
   Butanal + H+ + NADPH -> 1-Butanol + NADP+  (cytosol)
   Genes: k141_21_15
   KEGG R03545; MetaNetX MNXR95729

5. 3-HYDROXYBUTYRATE-DEHYDROGENASE-RXN, EC 1.1.1.30
   (R)-3-Hydroxybutanoate + NAD+ <-> Acetoacetate + H+ + NADH  (cytosol)
   Genes: k141_63_317
   Rhea 20521, 20522; KEGG R01361; MetaNetX MNXR96232

6. R R  butanediol dehydrogenase, EC 1.1.1.4
   R R 2 3 Butanediol + NAD+ <-> R Acetoin + H+ + NADH  (cytosol)
   Genes: k141_10_61 or k141_63_317
   MetaNetX MNXR96327

7. Acetoin dehydrogenase, EC 1.1.1.303
   R Acetoin + NAD+ -> Diacetyl + H+ + NADH  (cytosol)
   Genes: k141_63_317
   Rhea 22900, 22901; KEGG R02855; MetaNetX MNXR95419

8. ACTD_1
   Diacetyl + NADH + H+ -> R Acetoin + NAD+  (cytosol)
   Genes: k141_27_13

9. Acetoin dehydrogenase
   R Acetoin + NADP+ -> Diacetyl + H+ + NADPH  (cytosol)
   Genes: k141_63_317
   KEGG R02856; MetaNetX MNXR95421

10. SAOR
   Diacetyl + NADH + H+ -> S-acetoin + NAD+  (cytosol)
   Genes: k141_27_13

11. Butyrate kinase, EC 2.7.2.7
   ATP + Butyrate (n-C4:0) <-> ADP + Butanoyl phosphate  (cytosol)
   Genes: k141_62_75
   MetaNetX MNXR96349

12. Phosphate butyryltransferase, EC 2.3.1.19
   Butanoyl-CoA + Phosphate <-> Butanoyl phosphate + CoA  (cytosol)
   Genes: k141_62_74 or k141_95_297
   Rhea 20892, 20893; KEGG R01174; MetaNetX MNXR102390

13. 3-Hydroxybutanoyl-CoA:NADP+ oxidoreductase, EC 1.1.1.157, 1.1.1.35
   Acetoacetyl-CoA + H+ + NADPH <-> (S)-3-Hydroxybutanoyl-CoA + NADP+  (cytosol)
   Rhea 16197, 16198; KEGG R01976; MetaNetX MNXR100565

14. HCO3 equilibration reaction, EC 4.2.1.1
   CO2 + H2O <-> H+ + Bicarbonate  (cytosol)
   Genes: k141_12_9 or k141_83_60 (can also be spontaneous)
   Rhea 10748, 10749; KEGG R00132, R10092; MetaNetX MNXR100482

15. T2ECR
   Crotonoyl-CoA + H+ + NADPH -> Butanoyl-CoA + NADP+  (cytosol)
   Genes: k141_8_29

16. BNOCA
   Butanoyl-CoA + H+ + NADPH -> Butanal + CoA + NADP+  (cytosol)
   Genes: k141_21_15

17. Butyryl-coA reductase (NADH), EC 1.2.1.10, 1.2.1.57, 1.2.1.87
   Butanoyl-CoA + H+ + NADH -> Butanal + CoA + NAD+  (cytosol)
   Genes: k141_21_15
   Rhea 22968, 22969; KEGG R01172; MetaNetX MNXR96320